One subsystem of AGORA2 Pseudomonas stutzeri DSM 10701, a genome-scale metabolic model of Pseudomonas stutzeri DSM 10701, version 2.01: 271 reactions (part 1 of 2).
Reactions are grouped by the subsystem they have in other AGORA2 strains.

reaction | equation | compartment | EC | gene rule | PMID
2-Hydroxyphenylacetate diffusion extracellular to periplasm | 2-Hydroxyphenylacetate [extracellular] <=> 2-Hydroxyphenylacetate [periplasm] | several | - | - | -
2-Hydroxyphenylacetate transport in via proton symport reversible, periplasmatic | 2-Hydroxyphenylacetate [periplasm] + proton [periplasm] <=> 2-Hydroxyphenylacetate [cytoplasm] + proton [cytoplasm] | several | - | - | -
7-Aminoclonazepam diffusion extracellular to periplasm | 7-Aminoclonazepam [extracellular] <=> 7-Aminoclonazepam [periplasm] | several | - | - | -
7-Aminoclonazepam transport, reversible, hypothetical reaction, periplasmatic | 7-Aminoclonazepam [periplasm] <=> 7-Aminoclonazepam [cytoplasm] | several | - | - | -
acetate diffusion extracellular to periplasm | Acetate [extracellular] <=> Acetate [periplasm] | several | - | - | -
acetate transporter, periplasmatic | Acetate [periplasm] <=> Acetate [cytoplasm] | several | - | - | -
Adenine diffusion extracellular to periplasm | Adenine [extracellular] <=> Adenine [periplasm] | several | - | - | -
Adenosylcobalamin diffusion extracellular to periplasm | Adenosylcobalamin [extracellular] <=> Adenosylcobalamin [periplasm] | several | - | - | -
Adenosylcobalamin transport via ABC system, periplasmatic | Adenosylcobalamin [periplasm] + ATP [cytoplasm] + Water [cytoplasm] => Adenosylcobalamin [cytoplasm] + ADP [cytoplasm] + proton [cytoplasm] + hydrogenphosphate [cytoplasm] | several | - | - | -
2-Oxoglutarate diffusion extracellular to periplasm | 2-Oxoglutarate [extracellular] <=> 2-Oxoglutarate [periplasm] | several | - | - | -
2-oxoglutarate reversible transport via symport, periplasmatic | 2-Oxoglutarate [periplasm] + proton [periplasm] <=> 2-Oxoglutarate [cytoplasm] + proton [cytoplasm] | several | - | - | -
L-alanyl-L-aspartate diffusion extracellular to periplasm | L-alanyl-L-aspartate [extracellular] <=> L-alanyl-L-aspartate [periplasm] | several | - | - | -
L-alanyl-L-aspartate transport via ABC system, periplasmatic | L-alanyl-L-aspartate [periplasm] + ATP [cytoplasm] + Water [cytoplasm] => ADP [cytoplasm] + L-alanyl-L-aspartate [cytoplasm] + proton [cytoplasm] + hydrogenphosphate [cytoplasm] | several | - | - | -
L-alanyl-L-glutamine diffusion extracellular to periplasm | L-alanyl-L-glutamine [extracellular] <=> L-alanyl-L-glutamine [periplasm] | several | - | - | -
L-alanyl-L-glutamine transport via ABC system, periplasmatic | L-alanyl-L-glutamine [periplasm] + ATP [cytoplasm] + Water [cytoplasm] => ADP [cytoplasm] + L-alanyl-L-glutamine [cytoplasm] + proton [cytoplasm] + hydrogenphosphate [cytoplasm] | several | - | - | -
L-alanyl-L-glutamate diffusion extracellular to periplasm | L-alanyl-L-glutamate [extracellular] <=> L-alanyl-L-glutamate [periplasm] | several | - | - | -
L-alanyl-L-glutamate transport via ABC system, periplasmatic | L-alanyl-L-glutamate [periplasm] + ATP [cytoplasm] + Water [cytoplasm] => ADP [cytoplasm] + L-alanyl-L-glutamate [cytoplasm] + proton [cytoplasm] + hydrogenphosphate [cytoplasm] | several | - | - | -
L-alanylglycine diffusion extracellular to periplasm | L-alanylglycine [extracellular] <=> L-alanylglycine [periplasm] | several | - | - | -
L-alanylglycine transport via ABC system, periplasmatic | L-alanylglycine [periplasm] + ATP [cytoplasm] + Water [cytoplasm] => ADP [cytoplasm] + L-alanylglycine [cytoplasm] + proton [cytoplasm] + hydrogenphosphate [cytoplasm] | several | - | - | -
L-alanyl-L-histidine diffusion extracellular to periplasm | L-alanyl-L-histidine [extracellular] <=> L-alanyl-L-histidine [periplasm] | several | - | - | -
L-alanyl-L-histidine transport via ABC system, periplasmatic | L-alanyl-L-histidine [periplasm] + ATP [cytoplasm] + Water [cytoplasm] => ADP [cytoplasm] + L-alanyl-L-histidine [cytoplasm] + proton [cytoplasm] + hydrogenphosphate [cytoplasm] | several | - | - | -
L-alanyl-L-leucine diffusion extracellular to periplasm | L-alanyl-L-leucine [extracellular] <=> L-alanyl-L-leucine [periplasm] | several | - | - | -
L-alanyl-L-leucine transport via ABC system, periplasmatic | L-alanyl-L-leucine [periplasm] + ATP [cytoplasm] + Water [cytoplasm] => ADP [cytoplasm] + L-alanyl-L-leucine [cytoplasm] + proton [cytoplasm] + hydrogenphosphate [cytoplasm] | several | - | - | -
L-alanyl-L-threonine diffusion extracellular to periplasm | L-alanyl-L-threonine [extracellular] <=> L-alanyl-L-threonine [periplasm] | several | - | - | -
L-alanyl-L-threonine transport via ABC system, periplasmatic | L-alanyl-L-threonine [periplasm] + ATP [cytoplasm] + Water [cytoplasm] => ADP [cytoplasm] + L-alanyl-L-threonine [cytoplasm] + proton [cytoplasm] + hydrogenphosphate [cytoplasm] | several | - | - | -
L-alanine diffusion extracellular to periplasm | L-alanine [extracellular] <=> L-alanine [periplasm] | several | - | - | -
L-Alanine Reversible Transport via Proton Symport, periplasmatic | L-alanine [periplasm] + proton [periplasm] <=> L-alanine [cytoplasm] + proton [cytoplasm] | several | - | - | -
7-Amino Nitrozepam diffusion extracellular to periplasm | 7-Amino Nitrozepam [extracellular] <=> 7-Amino Nitrozepam [periplasm] | several | - | - | -
7-Amino Nitrozepam transport, reversible, hypothetical reaction, periplasmatic | 7-Amino Nitrozepam [periplasm] <=> 7-Amino Nitrozepam [cytoplasm] | several | - | - | -
L-arginine diffusion extracellular to periplasm | L-arginine [extracellular] <=> L-arginine [periplasm] | several | - | - | -
Y+Lat2 Utilized Transport, periplasmatic | L-arginine [periplasm] + Ornithine [cytoplasm] <=> L-arginine [cytoplasm] + Ornithine [periplasm] | several | - | - | -
Ornithine diffusion extracellular to periplasm | Ornithine [extracellular] <=> Ornithine [periplasm] | several | - | - | -
arsenite diffusion extracellular to periplasm | arsenite [extracellular] <=> arsenite [periplasm] | several | - | - | -
arsenite transport via diffusion, periplasmatic | arsenite [periplasm] <=> arsenite [cytoplasm] | several | - | - | -
arsenate diffusion extracellular to periplasm | arsenate [extracellular] <=> arsenate [periplasm] | several | - | - | -
Arsenate transport via permease, periplasmatic | arsenate [periplasm] <=> arsenate [cytoplasm] | several | - | - | -
L-aspartate diffusion extracellular to periplasm | L-aspartate [extracellular] <=> L-aspartate [periplasm] | several | - | - | -
L-aspartate transport via ABC system, periplasmatic | L-aspartate [periplasm] + ATP [cytoplasm] + Water [cytoplasm] => ADP [cytoplasm] + L-aspartate [cytoplasm] + proton [cytoplasm] + hydrogenphosphate [cytoplasm] | several | 3.6.3.21 | - | -
Biotin diffusion extracellular to periplasm | Biotin [extracellular] <=> Biotin [periplasm] | several | - | - | -
Biotin uptake via permease (reversible), periplasmatic | Biotin [periplasm] <=> Biotin [cytoplasm] | several | - | - | -
butanesulfonate diffusion extracellular to periplasm | butanesulfonate [extracellular] <=> butanesulfonate [periplasm] | several | - | - | -
butanesulfonate transport via ABC system, periplasmatic | ATP [cytoplasm] + butanesulfonate [periplasm] + Water [cytoplasm] => ADP [cytoplasm] + butanesulfonate [cytoplasm] + proton [cytoplasm] + hydrogenphosphate [cytoplasm] | several | - | - | -
butyrate diffusion extracellular to periplasm | Butyrate [extracellular] <=> Butyrate [periplasm] | several | - | - | -
Butyrate transport via proton symport, periplasmatic | Butyrate [periplasm] + proton [periplasm] => Butyrate [cytoplasm] + proton [cytoplasm] | several | - | - | -
Benzamide transport via proton symport, periplasm | Benzamide [periplasm] + proton [periplasm] <=> Benzamide [cytoplasm] + proton [cytoplasm] | several | - | - | -
beta-glucuronidase reaction product export Benzoate, periplasmatic | benzoate [cytoplasm] => benzoate [periplasm] | several | - | - | -
benzoate diffusion extracellular to periplasm | benzoate [extracellular] <=> benzoate [periplasm] | several | - | - | -
calcium(2+) diffusion extracellular to periplasm | calcium(2+) [extracellular] <=> calcium(2+) [periplasm] | several | 3.6.3.8 | - | -
Calcium transport via proton antiport, irreversible, periplasmatic | calcium(2+) [periplasm] + proton [cytoplasm] => calcium(2+) [cytoplasm] + proton [periplasm] | several | - | - | -
Cob(I)alamin diffusion extracellular to periplasm | Cob(I)alamin [extracellular] <=> Cob(I)alamin [periplasm] | several | - | - | -
Cob(1)alamin transport via ABC system, periplasmatic | ATP [cytoplasm] + Cob(I)alamin [periplasm] + Water [cytoplasm] => ADP [cytoplasm] + Cob(I)alamin [cytoplasm] + proton [cytoplasm] + hydrogenphosphate [cytoplasm] | several | 3.6.3.33 | - | -
Cob(II)alamin diffusion extracellular to periplasm | Cob(II)alamin [extracellular] <=> Cob(II)alamin [periplasm] | several | - | - | -
Cob(II)alamin transport via ABC system, periplasmatic | ATP [cytoplasm] + Cob(II)alamin [periplasm] + Water [cytoplasm] => ADP [cytoplasm] + Cob(II)alamin [cytoplasm] + proton [cytoplasm] + hydrogenphosphate [cytoplasm] | several | - | - | -
cadmium transport out via ABC system, periplasmatic | ATP [cytoplasm] + Cadmium [cytoplasm] + Water [cytoplasm] => ADP [cytoplasm] + Cadmium [periplasm] + proton [cytoplasm] + hydrogenphosphate [cytoplasm] | several | - | - | -
cadmium transport out via antiport, reversible, periplasmatic | Cadmium [cytoplasm] + proton [periplasm] + potassium [periplasm] <=> Cadmium [periplasm] + proton [cytoplasm] + potassium [cytoplasm] | several | - | - | -
Cadmium diffusion extracellular to periplasm | Cadmium [extracellular] <=> Cadmium [periplasm] | several | - | - | -
potassium transport via uniport reversible (facilitated diffusion), periplasmatic | potassium [periplasm] <=> potassium [cytoplasm] | several | - | - | -
potassium proton antiporter irreversible, periplasmatic | proton [periplasm] + potassium [cytoplasm] => proton [cytoplasm] + potassium [periplasm] | several | - | - | -
potassium diffusion extracellular to periplasm | potassium [extracellular] <=> potassium [periplasm] | several | - | - | -
ZN2t4, periplasmatic | proton [periplasm] + potassium [periplasm] + Zinc [cytoplasm] <=> proton [cytoplasm] + potassium [cytoplasm] + Zinc [periplasm] | several | - | - | -
Zinc diffusion extracellular to periplasm | Zinc [extracellular] <=> Zinc [periplasm] | several | - | - | -
zinc transport via ABC system, periplasmatic | ATP [cytoplasm] + Water [cytoplasm] + Zinc [periplasm] => ADP [cytoplasm] + proton [cytoplasm] + hydrogenphosphate [cytoplasm] + Zinc [cytoplasm] | several | 3.6.3.5 | - | -
L-cysteinylglycine diffusion extracellular to periplasm | L-cysteinylglycine [extracellular] <=> L-cysteinylglycine [periplasm] | several | - | - | -
L-cysteinylglycine transport via ABC system, periplasmatic | ATP [cytoplasm] + L-cysteinylglycine [periplasm] + Water [cytoplasm] => ADP [cytoplasm] + L-cysteinylglycine [cytoplasm] + proton [cytoplasm] + hydrogenphosphate [cytoplasm] | several | - | - | -
Chloramphenicol diffusion extracellular to periplasm | Chloramphenicol [extracellular] <=> Chloramphenicol [periplasm] | several | - | - | -
Chloramphenicol transport, reversible, hypothetical reaction, periplasmatic | Chloramphenicol [periplasm] <=> Chloramphenicol [cytoplasm] | several | - | - | -
Choline diffusion extracellular to periplasm | Choline [extracellular] <=> Choline [periplasm] | several | - | - | -
choline transport via proton symport, reversible, periplasmatic | Choline [periplasm] + proton [periplasm] <=> Choline [cytoplasm] + proton [cytoplasm] | several | - | - | -
Citrate diffusion extracellular to periplasm | Citrate [extracellular] <=> Citrate [periplasm] | several | - | - | -
citrate transport in via proton symport, periplasmatic | Citrate [periplasm] + proton [periplasm] => Citrate [cytoplasm] + proton [cytoplasm] | several | - | - | -
iron (III) dicitrate transport via ABC system, periplasmatic | ATP [cytoplasm] + 2 Citrate [periplasm] + Fe3+ [periplasm] + Water [cytoplasm] => ADP [cytoplasm] + 2 Citrate [cytoplasm] + Fe3+ [cytoplasm] + proton [cytoplasm] + hydrogenphosphate [cytoplasm] | several | - | - | -
Chloride diffusion extracellular to periplasm | Chloride [extracellular] <=> Chloride [periplasm] | several | - | - | -
Major Facilitator(MFS) TCDB:2.A.1.14.6, periplasmatic | Chloride [periplasm] <=> Chloride [cytoplasm] | several | - | - | -
carbon dioxide diffusion extracellular to periplasm | Carbon dioxide [extracellular] <=> Carbon dioxide [periplasm] | several | - | - | -
CO2 Transporter via Diffusion, periplasmatic | Carbon dioxide [periplasm] <=> Carbon dioxide [cytoplasm] | several | - | - | -
Co2+ diffusion extracellular to periplasm | Co2+ [extracellular] <=> Co2+ [periplasm] | several | - | - | -
cobalt transport in/out via permease (no H+), periplasmatic | Co2+ [cytoplasm] <=> Co2+ [periplasm] | several | - | - | -
Cu2+ diffusion extracellular to periplasm | Cu2+ [extracellular] <=> Cu2+ [periplasm] | several | - | - | -
Copper transport via ABC system, periplasmatic | ATP [cytoplasm] + Cu2+ [periplasm] + Water [cytoplasm] => ADP [cytoplasm] + Cu2+ [cytoplasm] + proton [cytoplasm] + hydrogenphosphate [cytoplasm] | several | - | - | -
Copper export via ATPase, periplasmatic | ATP [cytoplasm] + Cu2+ [cytoplasm] + Water [cytoplasm] => ADP [cytoplasm] + Cu2+ [periplasm] + proton [cytoplasm] + hydrogenphosphate [cytoplasm] | several | - | - | -
Clonazepam diffusion extracellular to periplasm | Clonazepam [extracellular] <=> Clonazepam [periplasm] | several | - | - | -
Clonazepam transport, reversible, hypothetical reaction, periplasmatic | Clonazepam [periplasm] <=> Clonazepam [cytoplasm] | several | - | - | -
etha[c] diffusion extracellular to periplasm | Ethanolamine [extracellular] <=> Ethanolamine [periplasm] | several | - | - | -
Ethanolamine transport in via proton symport, periplasmatic | Ethanolamine [periplasm] + proton [periplasm] => Ethanolamine [cytoplasm] + proton [cytoplasm] | several | - | - | -
ethanesulfonate diffusion extracellular to periplasm | ethanesulfonate [extracellular] <=> ethanesulfonate [periplasm] | several | - | - | -
ethanesulfonate transport via ABC system, periplasmatic | ATP [cytoplasm] + ethanesulfonate [periplasm] + Water [cytoplasm] => ADP [cytoplasm] + ethanesulfonate [cytoplasm] + proton [cytoplasm] + hydrogenphosphate [cytoplasm] | several | - | - | -
Fe2+ diffusion extracellular to periplasm | Fe2+ [extracellular] <=> Fe2+ [periplasm] | several | - | - | -
iron (II) transport via ABC system, periplasmatic | ATP [cytoplasm] + Fe2+ [periplasm] + Water [cytoplasm] => ADP [cytoplasm] + Fe2+ [cytoplasm] + proton [cytoplasm] + hydrogenphosphate [cytoplasm] | several | - | - | -
Fe3+ diffusion extracellular to periplasm | Fe3+ [extracellular] <=> Fe3+ [periplasm] | several | - | - | -
iron (III) transport via ABC system, periplasmatic | ATP [cytoplasm] + Fe3+ [periplasm] + Water [cytoplasm] => ADP [cytoplasm] + Fe3+ [cytoplasm] + proton [cytoplasm] + hydrogenphosphate [cytoplasm] | several | 3.6.3.30 | - | -
Fumarate diffusion extracellular to periplasm | Fumarate [extracellular] <=> Fumarate [periplasm] | several | - | - | -
fumarate reversible transport via symport, periplasmatic | Fumarate [periplasm] + proton [periplasm] <=> Fumarate [cytoplasm] + proton [cytoplasm] | several | - | - | -
glycolaldehyde diffusion extracellular to periplasm | glycolaldehyde [extracellular] <=> glycolaldehyde [periplasm] | several | - | - | -
Glycoaldehydye reversible transport, periplasmatic | glycolaldehyde [periplasm] <=> glycolaldehyde [cytoplasm] | several | - | - | -
D-gluconate diffusion extracellular to periplasm | D-gluconate [extracellular] <=> D-gluconate [periplasm] | several | - | - | -
D-glucose diffusion extracellular to periplasm | D-glucose [extracellular] <=> D-glucose [periplasm] | several | - | - | -
D-glucose transport via ABC system, periplasmatic | ATP [cytoplasm] + D-glucose [periplasm] + Water [cytoplasm] => ADP [cytoplasm] + D-glucose [cytoplasm] + proton [cytoplasm] + hydrogenphosphate [cytoplasm] | several | 3.6.3.17 | - | -
L-glutamate diffusion extracellular to periplasm | L-glutamate [extracellular] <=> L-glutamate [periplasm] | several | - | - | -
L-glutamate transport via ABC system, periplasmatic | ATP [cytoplasm] + L-glutamate [periplasm] + Water [cytoplasm] => ADP [cytoplasm] + L-glutamate [cytoplasm] + proton [cytoplasm] + hydrogenphosphate [cytoplasm] | several | 3.6.3.21 | - | -
L-glutamate transport via proton symport, reversible, periplasmatic | L-glutamate [periplasm] + proton [periplasm] <=> L-glutamate [cytoplasm] + proton [cytoplasm] | several | - | - | -
Glycyl-L-asparagine diffusion extracellular to periplasm | Glycyl-L-asparagine [extracellular] <=> Glycyl-L-asparagine [periplasm] | several | - | - | -
Glycyl-L-asparagine transport via ABC system, periplasmatic | ATP [cytoplasm] + Glycyl-L-asparagine [periplasm] + Water [cytoplasm] => ADP [cytoplasm] + Glycyl-L-asparagine [cytoplasm] + proton [cytoplasm] + hydrogenphosphate [cytoplasm] | several | - | - | -
Glycyl-L-aspartate diffusion extracellular to periplasm | Glycyl-L-aspartate [extracellular] <=> Glycyl-L-aspartate [periplasm] | several | - | - | -
Glycyl-L-aspartate transport via ABC system, periplasmatic | ATP [cytoplasm] + Glycyl-L-aspartate [periplasm] + Water [cytoplasm] => ADP [cytoplasm] + Glycyl-L-aspartate [cytoplasm] + proton [cytoplasm] + hydrogenphosphate [cytoplasm] | several | - | - | -
Glycerol 3-phosphate diffusion extracellular to periplasm | Glycerol 3-phosphate [extracellular] <=> Glycerol 3-phosphate [periplasm] | several | - | - | -
sn-Glycerol 3-phosphate transport via ABC system, periplasmatic | ATP [cytoplasm] + Glycerol 3-phosphate [periplasm] + Water [cytoplasm] => ADP [cytoplasm] + Glycerol 3-phosphate [cytoplasm] + proton [cytoplasm] + hydrogenphosphate [cytoplasm] | several | 3.6.3.20 | - | -
Gly-Cys diffusion extracellular to periplasm | Gly-Cys [extracellular] <=> Gly-Cys [periplasm] | several | - | - | -
Gly-Cys ABC transporter, periplasmatic | ATP [cytoplasm] + Gly-Cys [periplasm] + Water [cytoplasm] => ADP [cytoplasm] + Gly-Cys [cytoplasm] + proton [cytoplasm] + hydrogenphosphate [cytoplasm] | several | - | - | -
Glycerol diffusion extracellular to periplasm | Glycerol [extracellular] <=> Glycerol [periplasm] | several | - | - | -
Glycerol Transport via Channel, periplasmatic | Glycerol [cytoplasm] <=> Glycerol [periplasm] | several | - | - | -
Glycyl-L-glutamine diffusion extracellular to periplasm | Glycyl-L-glutamine [extracellular] <=> Glycyl-L-glutamine [periplasm] | several | - | - | -
Glycyl-L-glutamine transport via ABC system, periplasmatic | ATP [cytoplasm] + Glycyl-L-glutamine [periplasm] + Water [cytoplasm] => ADP [cytoplasm] + Glycyl-L-glutamine [cytoplasm] + proton [cytoplasm] + hydrogenphosphate [cytoplasm] | several | - | - | -
Glycyl-L-glutamate diffusion extracellular to periplasm | Glycyl-L-glutamate [extracellular] <=> Glycyl-L-glutamate [periplasm] | several | - | - | -
Glycyl-L-glutamate transport via ABC system, periplasmatic | ATP [cytoplasm] + Glycyl-L-glutamate [periplasm] + Water [cytoplasm] => ADP [cytoplasm] + Glycyl-L-glutamate [cytoplasm] + proton [cytoplasm] + hydrogenphosphate [cytoplasm] | several | - | - | -
Glycylleucine diffusion extracellular to periplasm | Glycylleucine [extracellular] <=> Glycylleucine [periplasm] | several | - | - | -
Transport of Glycylleucine by the Apical Pept1 Amino Acid Transporters, periplasmatic | Glycylleucine [periplasm] + proton [periplasm] => Glycylleucine [cytoplasm] + proton [cytoplasm] | several | - | - | -
Glycyl-L-methionine diffusion extracellular to periplasm | Glycyl-L-methionine [extracellular] <=> Glycyl-L-methionine [periplasm] | several | - | - | -
Glycyl-L-methionine transport via ABC system, periplasmatic | ATP [cytoplasm] + Glycyl-L-methionine [periplasm] + Water [cytoplasm] => ADP [cytoplasm] + Glycyl-L-methionine [cytoplasm] + proton [cytoplasm] + hydrogenphosphate [cytoplasm] | several | - | - | -
Glycylphenylalanine diffusion extracellular to periplasm | Glycylphenylalanine [extracellular] <=> Glycylphenylalanine [periplasm] | several | - | - | -
Glycyl-L-phenylalanine transport via ABC system, periplasmatic | ATP [cytoplasm] + Glycylphenylalanine [periplasm] + Water [cytoplasm] => ADP [cytoplasm] + Glycylphenylalanine [cytoplasm] + proton [cytoplasm] + hydrogenphosphate [cytoplasm] | several | - | - | -
Glycylproline diffusion extracellular to periplasm | Glycylproline [extracellular] <=> Glycylproline [periplasm] | several | - | - | -
Glycyl-L-proline transport via ABC system, periplasmatic | ATP [cytoplasm] + Glycylproline [periplasm] + Water [cytoplasm] => ADP [cytoplasm] + Glycylproline [cytoplasm] + proton [cytoplasm] + hydrogenphosphate [cytoplasm] | several | - | - | -
Glycyl-L-tyrosine diffusion extracellular to periplasm | Glycyl-L-tyrosine [extracellular] <=> Glycyl-L-tyrosine [periplasm] | several | - | - | -
Glycyl-L-tyrosine transport via ABC system, periplasmatic | ATP [cytoplasm] + Glycyl-L-tyrosine [periplasm] + Water [cytoplasm] => ADP [cytoplasm] + Glycyl-L-tyrosine [cytoplasm] + proton [cytoplasm] + hydrogenphosphate [cytoplasm] | several | - | - | -
Water diffusion extracellular to periplasm | Water [extracellular] <=> Water [periplasm] | several | - | - | -
H2O Transport via Diffusion, periplasmatic | Water [periplasm] <=> Water [cytoplasm] | several | - | - | -
Malonate diffusion extracellular to periplasm | Malonate [extracellular] <=> Malonate [periplasm] | several | - | - | -
Transport of malonate [extraorganism-cytosol](secondary symport), periplasmatic | Malonate [periplasm] + Sodium [periplasm] <=> Malonate [cytoplasm] + Sodium [cytoplasm] | several | - | - | -
Hexadecanoate (n-C16:0) diffusion extracellular to periplasm | Hexadecanoate (n-C16:0) [extracellular] <=> Hexadecanoate (n-C16:0) [periplasm] | several | - | - | -
Hexadecanoate transport via proton symport, periplasmatic | proton [periplasm] + Hexadecanoate (n-C16:0) [periplasm] => proton [cytoplasm] + Hexadecanoate (n-C16:0) [cytoplasm] | several | - | - | -
hexanesulfonate diffusion extracellular to periplasm | hexanesulfonate [extracellular] <=> hexanesulfonate [periplasm] | several | - | - | -
hexanesulfonate transport via ABC system, periplasmatic | ATP [cytoplasm] + Water [cytoplasm] + hexanesulfonate [periplasm] => ADP [cytoplasm] + proton [cytoplasm] + hexanesulfonate [cytoplasm] + hydrogenphosphate [cytoplasm] | several | - | - | -
Mercury (Hg+2) ABC transporter, periplasmatic | ATP [cytoplasm] + Water [cytoplasm] + Hg2+ [cytoplasm] => ADP [cytoplasm] + proton [cytoplasm] + Hg2+ [periplasm] + hydrogenphosphate [cytoplasm] | several | - | - | -

Subsystem: Transport, periplasmatic